One subsystem of AGORA2 Enterococcus faecalis D173, a genome-scale metabolic model of Enterococcus faecalis D173, version 2.01: 11 reactions and 14 genes.

1. 3-deoxy-D-arabino-heptulosonate 7-phosphate synthetase, EC 4.1.2.15
   D-Erythrose 4-phosphate + Water + Phosphoenolpyruvate => 2-Dehydro-3-deoxy-D-arabino-heptonate 7-phosphate + hydrogenphosphate  (cytosol)
   Genes: unknown genes and WOS_RS10795

2. 3-dehydroquinate synthase, EC 4.2.3.4
   2-Dehydro-3-deoxy-D-arabino-heptonate 7-phosphate => 3-Dehydroquinate + hydrogenphosphate  (cytosol)
   Genes: WOS_RS10800

3. 3-dehydroquinate dehydratase, irreversible, EC 4.2.1.10
   3-Dehydroquinate => 3-Dehydroshikimate + Water  (cytosol)
   Genes: WOS_RS11590

4. shikimate dehydrogenase, EC 1.1.1.25
   3-Dehydroshikimate + proton + Nicotinamide adenine dinucleotide phosphate - reduced <=> Nicotinamide adenine dinucleotide phosphate + Shikimate  (cytosol)
   Genes: WOS_RS10790

5. shikimate kinase, EC 2.7.1.71
   ATP + Shikimate => ADP + proton + Shikimate 5-phosphate  (cytosol)
   Genes: 1169310.3.1438_1.peg

6. 3-phosphoshikimate 1-carboxyvinyltransferase, EC 2.5.1.19
   Phosphoenolpyruvate + Shikimate 5-phosphate <=> 5-O-(1-Carboxyvinyl)-3-phosphoshikimate + hydrogenphosphate  (cytosol)
   Genes: 1169310.3.1437.peg

7. chorismate synthase, EC 4.2.3.5
   5-O-(1-Carboxyvinyl)-3-phosphoshikimate => chorismate + hydrogenphosphate  (cytosol)
   Genes: 1169310.3.1435.peg

8. chorismate mutase, EC 5.4.99.5
   chorismate => Prephenate  (cytosol)
   Genes: 1169310.3.281_10.peg or 1169310.3.942_10.peg

9. L-arogenate:2-oxoglutarate aminotransferase, EC 2.6.1.57
   L-Arogenate + Oxaloacetate <=> L-aspartate + Prephenate  (cytosol)
   Genes: 1169310.3.1964_21.peg or 1169310.3.198_21.peg or 1169310.3.2477_16_21.peg or 1169310.3.2477_16_21.peg or 1169310.3.767_21.peg

10. prephenate dehydratase, EC 4.2.1.51
   proton + Prephenate => Carbon dioxide + Water + keto-phenylpyruvate  (cytosol)
   Genes: 1169310.3.1439_13.peg

11. Phenylalanine Transaminase, EC 2.6.1.1, 2.6.1.42, 2.6.1.5, 2.6.1.57, 2.6.1.58, 2.6.1.9
   2-Oxoglutarate + L-phenylalanine <=> L-glutamate + keto-phenylpyruvate  (cytosol)
   Genes: 1169310.3.1964_21.peg or 1169310.3.198_21.peg or 1169310.3.2477_16_21.peg or 1169310.3.2477_16_21.peg or 1169310.3.767_21.peg

Genes: 1169310.3.281_10.peg, 1169310.3.942_10.peg, 1169310.3.1435.peg, WOS_RS10795, WOS_RS10800, WOS_RS11590, 1169310.3.1964_21.peg, 1169310.3.198_21.peg, 1169310.3.2477_16_21.peg, 1169310.3.767_21.peg, 1169310.3.1439_13.peg, 1169310.3.1437.peg, WOS_RS10790, 1169310.3.1438_1.peg

Subsystem: Phenylalanine metabolism